B_producta (DriesClose/Validation-PaRMMoSaHN): palmitate biosynthesis I (type I fatty acid synthase)
Organism: an organism or community that the file does not name
40 reactions and 14 genes.

1. Butyryl-[acyl-carrier protein]:malonyl-CoA C-acyltransferase(decarboxylating, oxoacyl- and enoyl-reducing), EC 1.3.1.9
   H+ + NADH + But-2-enoyl-[acyl-carrier protein] -> NAD + Butyryl-ACP  (cytosol)
   Genes: OCPOBL_12825 or OCPOBL_15085 or OCPOBL_27065
   KEGG R04429; MetaNetX MNXR108883

2. butyryl-[acyl-carrier protein]:malonyl-[acyl-carrier-protein] C-acyltransferase (decarboxylating), EC 2.3.1.179, 2.3.1.41
   H+ + Butyryl-ACP + Malonyl-acyl-carrierprotein- -> CO2 + 3-Oxohexanoyl-[acp] + ACP  (cytosol)
   Genes: OCPOBL_03330 or OCPOBL_12785 or OCPOBL_15085 or OCPOBL_27065
   KEGG R04952; MetaNetX MNXR109245

3. (3R)-3-Hydroxyhexanoyl-[acyl-carrier-protein]:NADP+ oxidoreductase, EC 2.3.1.86
   NADP + D-3-Hydroxyhexanoyl-[acp] <-> H+ + NADPH + 3-Oxohexanoyl-[acp]  (cytosol)
   Genes: OCPOBL_15085 or OCPOBL_15240 or OCPOBL_21570 or OCPOBL_27065
   KEGG R04953; MetaNetX MNXR94952

4. acetyl-CoA:[acyl-carrier-protein] S-acetyltransferase, EC 2.3.1.38
   Acetyl-CoA + ACP <-> CoA + Acetyl-ACP  (cytosol)
   Genes: OCPOBL_06040
   KEGG R01624; MetaNetX MNXR95376

5. Acyl-[acyl-carrier-protein]:malonyl-[acyl-carrier-protein] C-acyltransferase (decarboxylating), EC 2.3.1.179, 2.3.1.41
   H+ + Malonyl-acyl-carrierprotein- + Acetyl-ACP -> CO2 + Acetoacetyl-ACP + ACP  (cytosol)
   Genes: OCPOBL_03330 or OCPOBL_12785 or OCPOBL_15085 or OCPOBL_27065
   KEGG R04355; MetaNetX MNXR100912

6. (3R)-3-Hydroxybutanoyl-[acyl-carrier protein]:NADP+ oxidoreductase, EC 2.3.1.86
   NADP + (R)-3-Hydroxybutanoyl-[acyl-carrier protein] <-> H+ + NADPH + Acetoacetyl-ACP  (cytosol)
   Genes: OCPOBL_15085 or OCPOBL_15240 or OCPOBL_21570 or OCPOBL_27065
   KEGG R04533; MetaNetX MNXR94951

7. Malonyl-CoA:[acyl-carrier-protein] S-malonyltransferase, EC 2.3.1.39
   Malonyl-CoA + ACP -> CoA + Malonyl-acyl-carrierprotein-  (cytosol)
   Genes: OCPOBL_03320 or OCPOBL_08960 or OCPOBL_15085 or OCPOBL_27065
   KEGG R01626; MetaNetX MNXR101421

8. Octanoyl-[acyl-carrier protein]:malonyl-[acyl-carrier-protein] C-acyltransferase (decarboxylating), EC 2.3.1.179, 2.3.1.41
   H+ + Octanoyl-ACP + Malonyl-acyl-carrierprotein- -> CO2 + 3-oxodecanoyl-acp + ACP  (cytosol)
   Genes: OCPOBL_03330 or OCPOBL_12785 or OCPOBL_15085 or OCPOBL_27065
   KEGG R04960; MetaNetX MNXR109251

9. (3R)-3-Hydroxydecanoyl-[acyl-carrier-protein]:NADP+ oxidoreductase, EC 2.3.1.86
   H+ + NADPH + 3-oxodecanoyl-acp -> NADP + (R)-3-Hydroxydecanoyl-[acyl-carrier protein]  (cytosol)
   Genes: OCPOBL_15085 or OCPOBL_15240 or OCPOBL_21570 or OCPOBL_27065
   KEGG R04534; MetaNetX MNXR94941

10. (3R)-3-Hydroxybutanoyl-[acyl-carrier-protein] hydro-lyase, EC 2.3.1.86
   (R)-3-Hydroxydecanoyl-[acyl-carrier protein] <-> H2O + (2E)-Decenoyl-[acp]  (cytosol)
   Genes: OCPOBL_03340 or OCPOBL_15085 or OCPOBL_27065
   KEGG R04535; MetaNetX MNXR94876

11. Decanoyl-[acyl-carrier protein]:malonyl-CoA C-acyltransferase(decarboxylating, oxoacyl- and enoyl-reducing), EC 1.3.1.9
   H+ + NADH + (2E)-Decenoyl-[acp] -> NAD + Decanoyl-ACP  (cytosol)
   Genes: OCPOBL_12825 or OCPOBL_15085 or OCPOBL_27065
   KEGG R04961; MetaNetX MNXR109252

12. Decanoyl-[acyl-carrier protein]:malonyl-[acyl-carrier-protein] C-acyltransferase (decarboxylating), EC 2.3.1.179, 2.3.1.41
   H+ + Decanoyl-ACP + Malonyl-acyl-carrierprotein- -> CO2 + 3-oxododecanoyl-acp + ACP  (cytosol)
   Genes: OCPOBL_03330 or OCPOBL_12785 or OCPOBL_15085 or OCPOBL_27065
   KEGG R04963; MetaNetX MNXR109254

13. (3R)-3-Hydroxydodecanoyl-[acyl-carrier-protein]:NADP+ oxidoreductase, EC 2.3.1.86
   NADP + D-3-Hydroxydodecanoyl-[acp] <-> H+ + NADPH + 3-oxododecanoyl-acp  (cytosol)
   Genes: OCPOBL_15085 or OCPOBL_15240 or OCPOBL_21570 or OCPOBL_27065
   KEGG R04964; MetaNetX MNXR94942

14. fatty-acyl-ACP hydrolase, EC 3.1.2.14
   H2O + Decanoyl-ACP -> H+ + ACP + Decanoate  (cytosol)
   KEGG R08158; MetaNetX MNXR111735

15. Decanoyl-[acyl-carrier protein]:malonyl-CoA C-acyltransferase(decarboxylating, oxoacyl- and enoyl-reducing and thioester-hydrolysing), EC 2.3.1.86, 2.3.1.85
   H+ + NADPH + (2E)-Decenoyl-[acp] -> NADP + Decanoyl-ACP  (cytosol)
   Genes: OCPOBL_15085 or OCPOBL_27065
   KEGG R04962; MetaNetX MNXR109253

16. Tetradecanoyl-[acyl-carrier protein]:malonyl-[acyl-carrier-protein] C-acyltransferase (decarboxylating), EC 2.3.1.179, 2.3.1.41
   H+ + Myristoyl-ACP + Malonyl-acyl-carrierprotein- -> CO2 + 3-oxohexadecanoyl-acp + ACP  (cytosol)
   Genes: OCPOBL_03330 or OCPOBL_12785 or OCPOBL_15085 or OCPOBL_27065
   KEGG R04968; MetaNetX MNXR109257

17. (3R)-3-Hydroxypalmitoyl-[acyl-carrier-protein]:NADP+ oxidoreductase, EC 2.3.1.86
   NADP + R-3-hydroxypalmitoyl-acyl-carrierprotein- <-> H+ + NADPH + 3-oxohexadecanoyl-acp  (cytosol)
   Genes: OCPOBL_15085 or OCPOBL_15240 or OCPOBL_21570 or OCPOBL_27065
   KEGG R04543; MetaNetX MNXR94946

18. dodecanoyl-[acyl-carrier-protein]:malonyl-[acyl-carrier-protein] C-acyltransferase (decarboxylating), EC 2.3.1.179, 2.3.1.41
   H+ + Dodecanoyl-ACP + Malonyl-acyl-carrierprotein- -> CO2 + 3-oxotetradecanoyl-acp + ACP  (cytosol)
   Genes: OCPOBL_03330 or OCPOBL_12785 or OCPOBL_15085 or OCPOBL_27065
   KEGG R04726; MetaNetX MNXR109082

19. (3R)-3-Hydroxytetradecanoyl-[acyl-carrier-protein]:NADP+ oxidoreductase, EC 2.3.1.86
   NADP + HMA <-> H+ + NADPH + 3-oxotetradecanoyl-acp  (cytosol)
   Genes: OCPOBL_15085 or OCPOBL_15240 or OCPOBL_21570 or OCPOBL_27065
   KEGG R04566; MetaNetX MNXR94944

20. hexanoyl-[acyl-carrier protein]:malonyl-[acyl-carrier-protein] C-acyltransferase (decarboxylating), EC 2.3.1.179, 2.3.1.41
   H+ + Hexanoyl-ACP + Malonyl-acyl-carrierprotein- -> CO2 + 3-oxooctanoyl-acp + ACP  (cytosol)
   Genes: OCPOBL_03330 or OCPOBL_12785 or OCPOBL_15085 or OCPOBL_27065
   KEGG R04957; MetaNetX MNXR109248

21. (3R)-3-Hydroxyoctanoyl-[acyl-carrier-protein]:NADP+ oxidoreductase, EC 2.3.1.86
   NADP + (R)-3-Hydroxyoctanoyl-[acyl-carrier protein] <-> H+ + NADPH + 3-oxooctanoyl-acp  (cytosol)
   Genes: OCPOBL_15085 or OCPOBL_15240 or OCPOBL_21570 or OCPOBL_27065
   KEGG R04536; MetaNetX MNXR94953

22. Dodecanoyl-[acyl-carrier protein]:malonyl-CoA C-acyltransferase(decarboxylating, oxoacyl- and enoyl-reducing), EC 1.3.1.9
   H+ + NADH + (2E)-Dodecenoyl-[acp] -> NAD + Dodecanoyl-ACP  (cytosol)
   Genes: OCPOBL_12825 or OCPOBL_15085 or OCPOBL_27065
   KEGG R04724; MetaNetX MNXR109080

23. Dodecanoyl-[acyl-carrier-protein] hydrolase, EC 3.1.2.21
   H2O + Dodecanoyl-ACP -> H+ + ACP + ddca  (cytosol)
   Genes: OCPOBL_13920 or OCPOBL_17075 or OCPOBL_28505
   KEGG R04014; MetaNetX MNXR108591

24. (3R)-3-Hydroxybutanoyl-[acyl-carrier-protein] hydro-lyase, EC 2.3.1.86
   D-3-Hydroxyhexanoyl-[acp] <-> H2O + (2E)-Hexenoyl-[acp]  (cytosol)
   Genes: OCPOBL_03340 or OCPOBL_15085 or OCPOBL_27065
   KEGG R04954; MetaNetX MNXR94887

25. Hexanoyl-[acyl-carrier protein]:malonyl-CoA C-acyltransferase(decarboxylating, oxoacyl- and enoyl-reducing), EC 1.3.1.9
   H+ + NADH + (2E)-Hexenoyl-[acp] -> NAD + Hexanoyl-ACP  (cytosol)
   Genes: OCPOBL_12825 or OCPOBL_15085 or OCPOBL_27065
   KEGG R04955; MetaNetX MNXR109246

26. Hexanoyl-[acyl-carrier protein]:oxoacyl- and enoyl-reducing and thioester-hydrolysing), EC 2.3.1.86, 2.3.1.85
   H+ + NADPH + (2E)-Hexenoyl-[acp] -> NADP + Hexanoyl-ACP  (cytosol)
   Genes: OCPOBL_15085 or OCPOBL_27065
   KEGG R04956; MetaNetX MNXR109247

27. (3R)-3-Hydroxypalmitoyl-[acyl-carrier-protein] hydro-lyase, EC 2.3.1.86
   R-3-hydroxypalmitoyl-acyl-carrierprotein- <-> H2O + (2E)-Hexadecenoyl-[acp]  (cytosol)
   Genes: OCPOBL_03340 or OCPOBL_15085 or OCPOBL_27065
   KEGG R04544; MetaNetX MNXR94881

28. Hexadecanoyl-[acyl-carrier protein]:malonyl-CoA C-acyltransferase(decarboxylating, oxoacyl- and enoyl-reducing), EC 1.3.1.9
   H+ + NADH + (2E)-Hexadecenoyl-[acp] -> NAD + hexadecanoyl-acp  (cytosol)
   Genes: OCPOBL_12825 or OCPOBL_15085 or OCPOBL_27065
   KEGG R04969; MetaNetX MNXR109258

29. Hexadecanoyl-[acyl-carrier protein:malonyl-CoA C-acyltransferase(decarboxylating, oxoacyl- and enoyl-reducing and thioester-hydrolysing), EC 2.3.1.86, 2.3.1.85
   H+ + NADPH + (2E)-Hexadecenoyl-[acp] -> NADP + hexadecanoyl-acp  (cytosol)
   Genes: OCPOBL_15085 or OCPOBL_27065
   KEGG R04970; MetaNetX MNXR109259

30. (3R)-3-Hydroxybutanoyl-[acyl-carrier-protein] hydro-lyase, EC 2.3.1.86
   (R)-3-Hydroxyoctanoyl-[acyl-carrier protein] -> H2O + (2E)-Octenoyl-[acp]  (cytosol)
   Genes: OCPOBL_03340 or OCPOBL_15085 or OCPOBL_27065
   KEGG R04537; MetaNetX MNXR94888

31. Octanoyl-[acyl-carrier protein]:malonyl-CoA C-acyltransferase(decarboxylating, oxoacyl- and enoyl-reducing), EC 1.3.1.9
   H+ + NADH + (2E)-Octenoyl-[acp] -> NAD + Octanoyl-ACP  (cytosol)
   Genes: OCPOBL_12825 or OCPOBL_15085 or OCPOBL_27065
   KEGG R04958; MetaNetX MNXR109249

32. fatty-acyl-ACP hydrolase, EC 3.1.2.14
   H2O + Octanoyl-ACP -> H+ + ACP + octanoate  (cytosol)
   KEGG R08157; MetaNetX MNXR111734

33. Octanoyl-[acyl-carrier protein]:malonyl-CoA C-acyltransferase(decarboxylating, oxoacyl- and enoyl-reducing and thioester-hydrolysing), EC 2.3.1.86, 2.3.1.85
   H+ + NADPH + (2E)-Octenoyl-[acp] -> NADP + Octanoyl-ACP  (cytosol)
   Genes: OCPOBL_15085 or OCPOBL_27065
   KEGG R04959; MetaNetX MNXR109250

34. (3R)-3-Hydroxypalmitoyl-[acyl-carrier-protein] hydro-lyase, EC 2.3.1.86
   HMA <-> H2O + (2E)-Tetradecenoyl-[acp]  (cytosol)
   Genes: OCPOBL_03340 or OCPOBL_15085 or OCPOBL_27065
   KEGG R04568; MetaNetX MNXR94879

35. Tetradecanoyl-[acyl-carrier protein]:malonyl-CoA C-acyltransferase(decarboxylating, oxoacyl- and enoyl-reducing), EC 1.3.1.9
   H+ + NADH + (2E)-Tetradecenoyl-[acp] -> NAD + Myristoyl-ACP  (cytosol)
   Genes: OCPOBL_12825 or OCPOBL_15085 or OCPOBL_27065
   KEGG R04966; MetaNetX MNXR109255

36. fatty-acyl-ACP hydrolase, EC 3.1.2.14
   H2O + Myristoyl-ACP -> H+ + ACP + Myristic acid  (cytosol)
   KEGG R08159; MetaNetX MNXR111736

37. Tetradecanoyl-[acyl-carrier protein]:malonyl-CoA C-acyltransferase(decarboxylating, oxoacyl- and enoyl-reducing and thioester-hydrolysing), EC 2.3.1.86, 2.3.1.85
   H+ + NADPH + (2E)-Tetradecenoyl-[acp] -> NADP + Myristoyl-ACP  (cytosol)
   Genes: OCPOBL_15085 or OCPOBL_27065
   KEGG R04967; MetaNetX MNXR109256

38. Dodecanoyl-[acyl-carrier protein]: malonyl-CoA C-acyltransferase(decarboxylating, oxoacyl- and enoyl-reducing and thioester-hydrolysing), EC 2.3.1.86, 2.3.1.85
   H+ + NADPH + (2E)-Dodecenoyl-[acp] -> NADP + Dodecanoyl-ACP  (cytosol)
   Genes: OCPOBL_15085 or OCPOBL_27065
   KEGG R04725; MetaNetX MNXR109081

39. fatty-acyl-ACP hydrolase, EC 3.1.2.14
   H2O + Octadecanoyl-ACP -> H+ + ACP + ocdca  (cytosol)

40. RXN-9548, EC 3.1.2.14
   H2O + Stearoyl-[acyl-carrier protein] -> H+ + ACP + ocdca  (cytosol)

Genes: OCPOBL_12825, OCPOBL_15085, OCPOBL_27065, OCPOBL_03340, OCPOBL_15240, OCPOBL_21570, OCPOBL_03330, OCPOBL_12785, OCPOBL_06040, OCPOBL_03320, OCPOBL_08960, OCPOBL_13920, OCPOBL_17075, OCPOBL_28505